One subsystem of bin_41 (msysbio/microbetag), a genome-scale metabolic model of an organism or community that the file does not name: 21 reactions and 18 genes.
The model file names no subsystems; reactions are grouped by the subsystem or pathway that their identifiers have in BiGG, VMH, KEGG or MetaCyc, so a group may be only a fragment of its pathway.

1. Homoserine O trans acetylase, EC 2.3.1.31
   Acetyl-CoA + L-Homoserine => O Acetyl L homoserine + CoA  (cytosol)
   Genes: SCN18_26_2_15_R1_F_scaffold_185_60436_61593__ or SCN18_26_2_15_R1_F_scaffold_49_118191_119483__

2. O acetylhomoserine  thiol  lyase, EC 2.5.1.49
   O Acetyl L homoserine + Hydrogen sulfide => Acetate + H+ + L-Homocysteine  (cytosol)
   Genes: SCN18_26_2_15_R1_F_scaffold_10_355805_356959__ or SCN18_26_2_15_R1_F_scaffold_155_29042_30256__ or SCN18_26_2_15_R1_F_scaffold_49_118191_119483__ or SCN18_26_2_15_R1_F_scaffold_63_99103_100401__

3. Metb1 (rev), EC 2.5.1.48
   O Acetyl L homoserine + L-Cysteine <=> Acetate + L-Cystathionine + H+  (cytosol)
   Genes: SCN18_26_2_15_R1_F_scaffold_10_355805_356959__

4. Cystathionine g lyase, EC 4.4.1.1
   L-Cystathionine + H2O => 2-Oxobutanoate + L-Cysteine + Ammonium  (cytosol)
   Genes: SCN18_26_2_15_R1_F_scaffold_155_29042_30256__ or SCN18_26_2_15_R1_F_scaffold_413_1_896__

5. O-succinylhomoserine lyase (L-cysteine), EC 2.5.1.48
   L-Cysteine + O-Succinyl-L-homoserine => L-Cystathionine + H+ + Succinate  (cytosol)
   Genes: SCN18_26_2_15_R1_F_scaffold_10_355805_356959__ or SCN18_26_2_15_R1_F_scaffold_49_118191_119483__

6. Cystathionine b-lyase, EC 4.4.1.8
   L-Cystathionine + H2O => L-Homocysteine + Ammonium + Pyruvate  (cytosol)
   Genes: SCN18_26_2_15_R1_F_scaffold_155_29042_30256__ or SCN18_26_2_15_R1_F_scaffold_413_1_896__

7. Adenosylhomocysteinase, EC 3.3.1.1
   S-Adenosyl-L-homocysteine + H2O <=> Adenosine + L-Homocysteine  (cytosol)
   Genes: SCN18_26_2_15_R1_F_scaffold_100_76984_78255__

8. Cystathionine beta synthase, EC 4.2.1.22
   L-Homocysteine + L-Serine => L-Cystathionine + H2O  (cytosol)
   Genes: SCN18_26_2_15_R1_F_scaffold_10_357483_358985__

9. Homocysteine S-methyltransferase, EC 2.1.1.10
   S-Adenosyl-L-methionine + L-Homocysteine => S-Adenosyl-L-homocysteine + H+ + L-Methionine  (cytosol)
   Genes: SCN18_26_2_15_R1_F_scaffold_63_163656_164618__

10. Methionine adenosyltransferase, EC 2.5.1.6
   ATP + H2O + L-Methionine => S-Adenosyl-L-methionine + Phosphate + Diphosphate  (cytosol)
   Genes: SCN18_26_2_15_R1_F_scaffold_100_75507_76751__

11. Methionine g lyase, EC 4.4.1.11
   H2O + L-Methionine => 2-Oxobutanoate + Methanethiol + Ammonium  (cytosol)
   Genes: SCN18_26_2_15_R1_F_scaffold_115_1_448__ or SCN18_26_2_15_R1_F_scaffold_155_29042_30256__

12. Methionine oxidation (spontaneous)
   Hydrogen peroxide + L-Methionine => H2O + L-Methionine Sulfoxide  (cytosol)
   Genes: none (spontaneous)

13. L-methionine-S-oxide reductase, EC 1.8.4.13, 1.8.4.14
   L-Methionine Sulfoxide + Reduced thioredoxin => H2O + L-Methionine + Oxidized thioredoxin  (cytosol)
   Genes: SCN18_26_2_15_R1_F_scaffold_155_28166_28714__ or SCN18_26_2_15_R1_F_scaffold_289_23120_23446__

14. Methionine oxidation 2 (spontaneous)
   Hydrogen peroxide + L-Methionine => H2O + L-methionine-R-sulfoxide  (cytosol)
   Genes: none (spontaneous)

15. L-methionine-R-sulfoxide reductase, EC 1.8.4.14
   L-methionine-R-sulfoxide + Reduced thioredoxin => H2O + L-Methionine + Oxidized thioredoxin  (cytosol)
   Genes: SCN18_26_2_15_R1_F_scaffold_155_28166_28714__ or SCN18_26_2_15_R1_F_scaffold_289_23120_23446__ or SCN18_26_2_15_R1_F_scaffold_47_235356_235763__

16. MS_1
   L-Homocysteine + 5 Methyltetrahydropteroyltri L glutamate C25H36N8O12 <=> Tetrahydropteroyltri L glutamate C24H34N8O12 + L-Methionine  (cytosol)
   Genes: SCN18_26_2_15_R1_F_scaffold_47_252063_253364__

17. Methionine synthase, EC 2.1.1.13
   5-Methyltetrahydrofolate + L-Homocysteine => H+ + L-Methionine + 5,6,7,8-Tetrahydrofolate  (cytosol)
   Genes: SCN18_26_2_15_R1_F_scaffold_10_161136_162320__ or SCN18_26_2_15_R1_F_scaffold_232_5742_6770__ or SCN18_26_2_15_R1_F_scaffold_47_317538_321143__

18. 5 methyltetrahydropteroyltriglutamate homocysteine S methyltransferase, EC 2.1.1.14
   L-Homocysteine + 5 Methyltetrahydropteroyltri L glutamate C25H36N8O12 => Tetrahydropteroyltri L glutamate C24H34N8O12 + L-Methionine  (cytosol)
   Genes: SCN18_26_2_15_R1_F_scaffold_10_161136_162320__

19. O succinylhomoserine lyase  H2S, EC 2.5.1.-, 2.5.1.48
   Hydrogen sulfide + O-Succinyl-L-homoserine <=> L-Homocysteine + Succinate + H+  (cytosol)
   Genes: SCN18_26_2_15_R1_F_scaffold_155_29042_30256__

20. O-succinylhomoserine lyase (H2S), EC 2.5.1.-, 2.5.1.48
   Hydrogen sulfide + O-Succinyl-L-homoserine <=> H+ + L-Homocysteine + Succinate  (cytosol)
   Genes: SCN18_26_2_15_R1_F_scaffold_10_355805_356959__ or SCN18_26_2_15_R1_F_scaffold_49_118191_119483__

21. O succinylhomoserine lyase  elimination   reversible, EC 2.5.1.48, 4.2.99.9
   H2O + O-Succinyl-L-homoserine => 2-Oxobutanoate + H+ + Ammonium + Succinate  (cytosol)
   Genes: SCN18_26_2_15_R1_F_scaffold_10_355805_356959__

Subsystem: Methionine Metabolism